Glyoxylate Metabolism in an organism or community that the file does not name
Subsystem of ic_1306 (pascalaldo/bigg_models_data), a genome-scale metabolic model of an organism or community that the file does not name. It holds 4 reactions and 4 genes.
The model file names no subsystems; reactions are grouped by the subsystem or pathway that their identifiers have in BiGG, VMH, KEGG or MetaCyc, so a group may be only a fragment of its pathway.

1. glyoxalate carboligase (GLXCL), EC 4.1.1.47
   2 Glyoxylate + H+ => 2-Hydroxy-3-oxopropanoate + CO2  (cytosol)
   Genes: c0622

2. glycerate kinase (GLYCK), EC 2.7.1.31
   ATP + (R)-Glycerate => 3-Phospho-D-glycerate + ADP + H+  (cytosol)
   Genes: c0628

3. Glycolate dehydrogenase (NAD) (GLYCLTDx), EC 1.1.1.26, 1.1.1.29, 1.1.1.79
   Glyoxylate + H+ + NADH => Glycolate + NAD+  (cytosol)
   Genes: c4372 or c1295

4. Glycolate dehydrogenase (NADP) (GLYCLTDy), EC 1.1.1.79
   Glyoxylate + H+ + NADPH => Glycolate + NADP+  (cytosol)
   Genes: c1295 or c4372